One subsystem of SGB_010 (petemeng/metagenomics-best-practices), a genome-scale metabolic model of an organism or community that the file does not name: 8 reactions and 4 genes.

reaction | equation | compartment | EC | gene rule | PMID
Formylmethanofuran:5,6,7,8-tetrahydromethanopterin 5-formyltransferase | H+ + H4MPT + Formylmethanofuran <=> Methanofuran + 5-Formyl-H4MPT | cytosol | 2.3.1.101 | SGB_010__k141_7626_6 | -
Formylmethanofuran:(acceptor) oxidoreductase | H2O + Formylmethanofuran + 2 Oxidizedferredoxin <=> H+ + CO2 + Methanofuran + 2 Reducedferredoxin | cytosol | 1.2.7.12 | SGB_010__k141_19177_51 | -
rxn07849 | H2O + Formylmethanofuran <=> Formate + Methanofuran | cytosol | 1.2.7.12 | SGB_010__k141_19177_51 | -
5,10-Methenyltetrahydromethanopterin 10-hydrolase (decyclizing) | H2O + 5,10-Methenyltetrahydromethanopterin <=> H+ + 5-Formyl-H4MPT | cytosol | 3.5.4.27 | SGB_010__k141_57727_15 | -
5,10-Methylenetetrahydromethanopterin:coenzyme-F420 oxidoreductase | H+ + Coenzyme F420 + 5,10-Methylenetetrahydromethanopterin <=> 5,10-Methenyltetrahydromethanopterin + Reduced coenzyme F420 | cytosol | 1.5.98.1 | SGB_010__k141_30050_109 | -
Formylmethanofuran:(NAD) oxidoreductase | H2O + NAD + Formylmethanofuran => CO2 + NADH + Methanofuran | cytosol | 1.2.7.12 | SGB_010__k141_19177_51 | -
formylmethanofuran dehydrogenase (b) | H2O + 2 Oxidizedferredoxin + formylmethanofuran b => H+ + CO2 + 2 Reducedferredoxin + methanofuran b | cytosol | 1.2.7.12 | SGB_010__k141_19177_51 | -
formylmethanofuran:H4SPT N-formyltransferase (b) | methanofuran b + formyltetrahydrosarcinapterin => H+ + formylmethanofuran b + tetrahydrosarcinapterin | cytosol | 2.3.1.101 | SGB_010__k141_7626_6 | -

Genes: SGB_010__k141_7626_6, SGB_010__k141_57727_15, SGB_010__k141_30050_109, SGB_010__k141_19177_51

Subsystem: methyl-coenzyme M oxidation to CO2